# Glycerophospholipid metabolism - Mycobacterium tuberculosis KZN 1435
KEGG pathway mtb00564
Organism: Mycobacterium tuberculosis KZN 1435 (Prokaryotes > Bacteria > Actinomycetota > Mycobacterium)
Genes are placed on KEGG's reference pathway by orthology. The organism may not use every step.
Class: Metabolism > Lipid metabolism

Phosphatidylethanolamine (PE) biosynthesis, PA => PS => PE (module M00093, complete in this genome):
1) Phosphatidate => CDP-diacylglycerol. CTP + Phosphatidate <=> Diphosphate + CDP-diacylglycerol (R01799, EC 2.7.7.41). Catalysed by phosphatidate cytidylyltransferase: TBMG_01090.
2) CDP-diacylglycerol => Phosphatidylserine. CDP-diacylglycerol + L-Serine <=> CMP + Phosphatidylserine (R01800, EC 2.7.8.8). Catalysed by CDP-diacylglycerol---serine O-phosphatidyltransferase: TBMG_00437.
3) Phosphatidylserine => Phosphatidylethanolamine. Phosphatidylserine <=> Phosphatidylethanolamine + CO2 (R02055, EC 4.1.1.65). Catalysed by phosphatidylserine decarboxylase: TBMG_00438.

Further reactions:
- 1,2-Diacyl-sn-glycerol => Phosphatidate. ATP + 1,2-Diacyl-sn-glycerol <=> ADP + Phosphatidate (R02240, EC 2.7.1.107). Catalysed by diacylglycerol kinase (ATP): TBMG_01728.
- Phosphatidylcholine => Choline phosphate + 1,2-Diacyl-sn-glycerol. Phosphatidylcholine + H2O <=> 1,2-Diacyl-sn-glycerol + Choline phosphate (R01312, EC 3.1.4.3). Catalysed by phospholipase C: TBMG_01627, TBMG_01628, TBMG_01629.
- sn-Glycero-3-phosphocholine => sn-Glycerol 3-phosphate + Choline. sn-Glycero-3-phosphocholine + H2O <=> Choline + sn-Glycerol 3-phosphate (R01030, EC 3.1.4.46). Catalysed by glycerophosphoryl diester phosphodiesterase: TBMG_00321, TBMG_03888.
- sn-Glycerol 3-phosphate <=> Glycerone phosphate. sn-Glycerol 3-phosphate + NAD+ <=> Glycerone phosphate + NADH + H+ (R00842, EC 1.1.1.94). Catalysed by glycerol-3-phosphate dehydrogenase (NAD(P)+): TBMG_00569, TBMG_00987.
- 1-Acyl-sn-glycerol 3-phosphate => Phosphatidate. Phosphatidate + CoA <=> 1-Acyl-sn-glycerol 3-phosphate + Acyl-CoA (R02241, EC 2.3.1.51). Catalysed by 1-acyl-sn-glycerol-3-phosphate acyltransferase: TBMG_01799.
- sn-Glycerol 3-phosphate <=> Glycerone phosphate. sn-Glycerol 3-phosphate + NADP+ <=> Glycerone phosphate + NADPH + H+ (R00844, EC 1.1.1.94). Catalysed by glycerol-3-phosphate dehydrogenase (NAD(P)+): TBMG_00569, TBMG_00987.
- sn-Glycerol 3-phosphate <=> Glycerone phosphate. sn-Glycerol 3-phosphate + FAD <=> Glycerone phosphate + FADH2 (R00848, EC 1.1.5.3). Catalysed by glycerol-3-phosphate dehydrogenase: TBMG_01731, TBMG_03350.
- sn-Glycerol 3-phosphate => 1-Acyl-sn-glycerol 3-phosphate. sn-Glycerol 3-phosphate + Acyl-CoA <=> 1-Acyl-sn-glycerol 3-phosphate + CoA (R00851, EC 2.3.1.15). Catalysed by glycerol-3-phosphate O-acyltransferase: TBMG_01492, TBMG_02427.
- Phosphatidylethanolamine => Ethanolamine phosphate + 1,2-Diacyl-sn-glycerol. Phosphatidylethanolamine + H2O <=> 1,2-Diacyl-sn-glycerol + Ethanolamine phosphate (R02052, EC 3.1.4.3). Catalysed by phospholipase C: TBMG_01627, TBMG_01628, TBMG_01629.
- sn-Glycero-3-phosphoethanolamine => Ethanolamine + sn-Glycerol 3-phosphate. sn-Glycero-3-phosphoethanolamine + H2O <=> Ethanolamine + sn-Glycerol 3-phosphate (R01470, EC 3.1.4.46). Catalysed by glycerophosphoryl diester phosphodiesterase: TBMG_00321, TBMG_03888.
- CDP-diacylglycerol => Phosphatidate. CDP-diacylglycerol + H2O <=> CMP + Phosphatidate (R01797, EC 3.6.1.26). Catalysed by CDP-diacylglycerol pyrophosphatase: TBMG_01694.
- CDP-diacylglycerol => Phosphatidylglycerophosphate. CDP-diacylglycerol + sn-Glycerol 3-phosphate <=> CMP + Phosphatidylglycerophosphate (R01801, EC 2.7.8.5). Catalysed by CDP-diacylglycerol---glycerol-3-phosphate 3-phosphatidyltransferase: TBMG_01229.
- Phosphatidylglycerol => 1,2-Diacyl-sn-glycerol + 1,2-Diacyl-sn-glycerol. Phosphatidylglycerol + H2O <=> 1,2-Diacyl-sn-glycerol + sn-Glycerol 3-phosphate (R02027, EC 3.1.4.3). Catalysed by phospholipase C: TBMG_01627, TBMG_01628, TBMG_01629.
- CDP-diacylglycerol + Phosphatidylglycerol => Cardiolipin. Phosphatidylglycerol + CDP-diacylglycerol <=> Cardiolipin + CMP (R02030, EC 2.7.8.41). Catalysed by cardiolipin synthase (CMP-forming): TBMG_02171.

Modules complete in this genome:
- Phosphatidylethanolamine (PE) biosynthesis, PA => PS => PE (M00093)
